AGORA 1.03 Laribacter hongkongensis HLHK9, a genome-scale metabolic model of Laribacter hongkongensis HLHK9: subsystems with one or two reactions

Benzoate degradation
- 2-Hydroxymuconate <-> 4-Oxalocrotonate in the cytosol. 4-oxalocrotonate tautomerase, encoded by 557598.5.peg.2148.
- 2-Carboxy-2,5-dihydro-5-oxofuran-2-acetate + proton -> 5-Oxo-4,5-dihydrofuran-2-acetate + carbon dioxide in the cytosol. 4-carboxymuconolactone decarboxylase (EC 4.1.1.44), encoded by 557598.5.peg.2785.

Miscellaneous
- methanol + Nicotinamide adenine dinucleotide <-> formaldehyde + proton + Nicotinamide adenine dinucleotide - reduced in the cytosol. Alcohol Dehydrogenase (Methanol) (EC 1.1.1.244), no gene assigned.
- carbon dioxide + Water <-> proton + Bicarbonate in the cytosol. Carboxylic Acid Dissociation, encoded by 557598.5.peg.499.

Methane metabolism
- formaldehyde + Water + Nicotinamide adenine dinucleotide -> Formate + 2 proton + Nicotinamide adenine dinucleotide - reduced in the cytosol. aldehyde dehydrogenase (formaldehyde, NAD) (EC 1.2.1.46), no gene assigned.

Fructose and mannose metabolism
- D-Fructose 1-phosphate <-> Dihydroxyacetone phosphate + D-Glyceraldehyde in the cytosol. D-Fructose 1-Phosphate D-Glyceraldehyde-3-Phosphate-Lyase (EC 4.1.2.13), encoded by 557598.5.peg.43.
- GDP + proton + D-Mannose 1-phosphate -> GDP-alpha-D-mannose(2-) + hydrogenphosphate in the cytosol. Mannose-1-Phosphate Guanylyltransferase (GDP) (EC 2.7.7.22), encoded by 557598.5.peg.795.

Starch and sucrose metabolism
- CTP + D-Glucose 1-phosphate + proton <-> CDPglucose + Diphosphate in the cytosol. Glucose-1-phosphate cytidylyltransferase (EC 2.7.7.33), encoded by 557598.5.peg.2539.

Nucleotide sugar metabolism
- dTTP + D-Glucose 1-phosphate + proton -> dTDP-glucose(2-) + Diphosphate in the cytosol. Glucose-1-Phosphate Thymidylyltransferase (EC 2.7.7.24), encoded by 557598.5.peg.2989 or 557598.5.peg.2801.
- dTDP-glucose(2-) -> dTDP-4-dehydro-6-deoxy-alpha-D-glucose(2-) + Water in the cytosol. DTDPglucose 4, 6-Dehydratase (EC 4.2.1.46), encoded by 557598.5.peg.2803.

Galactose metabolism
- D-Glucose 1-phosphate + proton + UTP <-> Diphosphate + UDPglucose in the cytosol. UTP-Glucose-1-Phosphate Uridylyltransferase, encoded by 557598.5.peg.2689.
- UDPglucose <-> UDP-D-galactose(2-) in the cytosol. UDPglucose 4-Epimerase (EC 5.1.3.2), encoded by 557598.5.peg.2589.

tRNA Charging
- L-Glutamyl-tRNA(Glu) + proton + Nicotinamide adenine dinucleotide phosphate - reduced -> L-Glutamate 1-semialdehyde + Nicotinamide adenine dinucleotide phosphate + tRNA (Glu) in the cytosol. glutamyl-tRNA reductase (EC 1.2.1.70), encoded by 557598.5.peg.2908.
- ATP + L-glutamate(1-) + tRNA (Glu) -> AMP + L-Glutamyl-tRNA(Glu) + Diphosphate in the cytosol. Glutamyl-tRNA synthetase (EC 6.1.1, 6.1.1.17, 6.1.1.24), encoded by 557598.5.peg.1737.

Biosynthesis of siderophore group nonribosomal peptides
- Water + Isochorismate -> 2,3-Dihydro-2,3-dihydroxybenzoate + pyruvate in the cytosol. isochorismatase (EC 3.3.2.1), encoded by 557598.5.peg.1240 or 557598.5.peg.2672.

Nitrogen metabolism
- Menaquinol 8 [cytosol] + Nitrate [extracellular space] -> Water [extracellular space] + Menaquinone 8 [cytosol] + Nitrite [extracellular space]. Respiratory nitrate reductase, periplasmic (Menaquinol), no gene assigned.

Selenoamino acid metabolism
- ATP + Water + Selenide -> AMP + hydrogenphosphate + Selenophosphate in the cytosol. Selenophosphate Synthase (EC 2.7.9.3), encoded by 557598.5.peg.1048.